# Carbon fixation in photosynthetic organisms - Halomonas sp. FeN2
KEGG pathway hafn00710
Organism: Halomonas sp. FeN2 (Prokaryotes > Bacteria > other Gammaproteobacteria > Halomonas)
Derived from the reference map by orthology, which does not show that the pathway is active here.
Only part of this genome's gene assignments is listed here.
Class: Metabolism > Energy metabolism

[CAM (Crassulacean acid metabolism), dark (module M00168, complete in this genome)]
1) Phosphoenolpyruvate + CO2 => Oxaloacetate. Orthophosphate + Oxaloacetate <=> H2O + Phosphoenolpyruvate + CO2 (R00345, EC 4.1.1.31). Catalysed by phosphoenolpyruvate carboxylase: ppc (KF947_20520).
2) Oxaloacetate => (S)-Malate. (S)-Malate + NAD+ <=> Oxaloacetate + NADH + H+ (R00342, EC 1.1.1.37). Catalysed by malate dehydrogenase: KF947_19055.

[Reductive pentose phosphate cycle (Calvin cycle) (module M00165, partly present)]
1) CO2 + D-Ribulose 1,5-bisphosphate => 3-Phospho-D-glycerate. Reaction R00024.
2) 3-Phospho-D-glycerate => 3-Phospho-D-glyceroyl phosphate. ATP + 3-Phospho-D-glycerate <=> ADP + 3-Phospho-D-glyceroyl phosphate (R01512, EC 2.7.2.3). Catalysed by phosphoglycerate kinase: KF947_11840.
3) 3-Phospho-D-glyceroyl phosphate => D-Glyceraldehyde 3-phosphate. D-Glyceraldehyde 3-phosphate + Orthophosphate + NAD+ <=> 3-Phospho-D-glyceroyl phosphate + NADH + H+ (R01061, EC 1.2.1.12). Catalysed by glyceraldehyde 3-phosphate dehydrogenase (phosphorylating): KF947_01760, gap (KF947_02585).
4) D-Glyceraldehyde 3-phosphate <=> Glycerone phosphate (R01015, EC 5.3.1.1). Catalysed by triosephosphate isomerase (TIM): tpiA (KF947_13295).
5) D-Glyceraldehyde 3-phosphate + Glycerone phosphate => D-Fructose 1,6-bisphosphate. D-Fructose 1,6-bisphosphate <=> Glycerone phosphate + D-Glyceraldehyde 3-phosphate (R01068, EC 4.1.2.13). Catalysed by fructose-bisphosphate aldolase, class II: fba (KF947_11835); fructose-bisphosphate aldolase, class I: KF947_08060.
6) D-Fructose 1,6-bisphosphate => D-Fructose 6-phosphate. Reaction R00762.
7) D-Fructose 6-phosphate + D-Glyceraldehyde 3-phosphate <=> D-Erythrose 4-phosphate + D-Xylulose 5-phosphate (R01067, EC 2.2.1.1). Catalysed by transketolase: tkt (KF947_11860).
8) D-Erythrose 4-phosphate + Glycerone phosphate => Sedoheptulose 1,7-bisphosphate. Sedoheptulose 1,7-bisphosphate <=> Glycerone phosphate + D-Erythrose 4-phosphate (R01829, EC 4.1.2.13). Catalysed by fructose-bisphosphate aldolase, class II: fba; fructose-bisphosphate aldolase, class I: KF947_08060.
9) From the product of step 7: D-Erythrose 4-phosphate + D-Fructose 6-phosphate => Sedoheptulose 7-phosphate + D-Glyceraldehyde 3-phosphate. Sedoheptulose 7-phosphate + D-Glyceraldehyde 3-phosphate <=> D-Erythrose 4-phosphate + D-Fructose 6-phosphate (R08575, EC 2.2.1.2). Catalysed by transaldolase: tal (KF947_09570), tal (KF947_17625).
10) From the product of step 8: Sedoheptulose 1,7-bisphosphate => Sedoheptulose 7-phosphate. Reaction R01845.
11) Sedoheptulose 7-phosphate + D-Glyceraldehyde 3-phosphate <=> D-Ribose 5-phosphate + D-Xylulose 5-phosphate (R01641, EC 2.2.1.1). Catalysed by transketolase: tkt.
12) D-Ribose 5-phosphate <=> D-Ribulose 5-phosphate (R01056, EC 5.3.1.6). Catalysed by ribose 5-phosphate isomerase A: rpiA (KF947_11690).
13) From the product of step 11: D-Xylulose 5-phosphate => D-Ribulose 5-phosphate. D-Ribulose 5-phosphate <=> D-Xylulose 5-phosphate (R01529, EC 5.1.3.1). Catalysed by ribulose-phosphate 3-epimerase: rpe (KF947_03385).
14) D-Ribulose 5-phosphate => D-Ribulose 1,5-bisphosphate. ATP + D-Ribulose 5-phosphate <=> ADP + D-Ribulose 1,5-bisphosphate (R01523, EC 2.7.1.19). Catalysed by phosphoribulokinase: KF947_03660.

[Further reactions]
Oxaloacetate => Phosphoenolpyruvate. ATP + Oxaloacetate <=> ADP + Phosphoenolpyruvate + CO2 (R00341, EC 4.1.1.49). Catalysed by phosphoenolpyruvate carboxykinase (ATP): KF947_18910.
(S)-Malate <=> Pyruvate + CO2. (S)-Malate + NADP+ <=> Pyruvate + CO2 + NADPH + H+ (R00216, EC 1.1.1.40). Catalysed by malate dehydrogenase (oxaloacetate-decarboxylating)(NADP+): KF947_06505.

[Modules complete in this genome]
CAM (Crassulacean acid metabolism), dark (M00168)
